A KEGG organism pathway
Organism: Sphingobacterium sp. ML3W (Prokaryotes > Bacteria > Bacteroidota > Sphingobacterium)
Derived from the reference map by orthology, which does not show that the pathway is active here.

[Reactions]
- 3-Oxo-OPC8-CoA => OPC6-CoA. OPC6-CoA + Acetyl-CoA <=> CoA + 3-Oxo-OPC8-CoA (R07891, EC 2.3.1.16). Catalysed by acetyl-CoA acyltransferase: KO02_20655.
- 3-Oxo-OPC6-CoA => OPC4-CoA. OPC4-CoA + Acetyl-CoA <=> CoA + 3-Oxo-OPC6-CoA (R07895, EC 2.3.1.16). Catalysed by acetyl-CoA acyltransferase: KO02_20655.
- 3-Oxo-OPC4-CoA => (+)-7-Isojasmonic acid CoA. (+)-7-Isojasmonic acid CoA + Acetyl-CoA <=> CoA + 3-Oxo-OPC4-CoA (R07899, EC 2.3.1.16). Catalysed by acetyl-CoA acyltransferase: KO02_20655.

This pathway is alpha-Linolenic acid metabolism - Sphingobacterium sp. ML3W.
KEGG pathway sht00592
Class: Metabolism > Lipid metabolism
